One subsystem of blankName (saracardoso/Metabolic_Models), a genome-scale metabolic model of Homo sapiens: 38 reactions and 12 genes.

1. MAR03170, EC 1.3.8.7, 1.3.8.8, 1.3.8.9, 1.3.99.-
   FAD + heneicosanoyl-CoA => (2E)-heneicosenoyl-CoA + FADH2  (mitochondria)
   Genes: ACADVL or ACADL or ACADM or ACAD9

2. MAR03171, EC 4.2.1.17
   (2E)-heneicosenoyl-CoA + H2O => 3-hydroxyheneicosanoyl-CoA  (mitochondria)
   Genes: HADHA and EHHADH and ECHS1

3. MAR03172, EC 1.1.1.35, 1.1.1.211
   3-hydroxyheneicosanoyl-CoA + NAD+ => 3-oxoheneicosanoyl-CoA + H+ + NADH  (mitochondria)
   Genes: HSD17B10 and HADHA and HADH

4. MAR03173, EC 2.3.1.16, 1.1.1.211
   3-oxoheneicosanoyl-CoA + CoA => acetyl-CoA + nonadecanoyl-CoA  (mitochondria)
   Genes: HADHA and HADHB and ACAA2

5. MAR03174, EC 1.3.8.7, 1.3.8.8, 1.3.8.9, 1.3.99.-
   FAD + nonadecanoyl-CoA => (2E)-nonadecenoyl-CoA + FADH2  (mitochondria)
   Genes: ACADVL or ACADL or ACADM or ACAD9

6. MAR03175, EC 4.2.1.17
   (2E)-nonadecenoyl-CoA + H2O => 3-hydroxynonadecanoyl-CoA  (mitochondria)
   Genes: HADHA and EHHADH and ECHS1

7. MAR03176, EC 1.1.1.35, 1.1.1.211
   3-hydroxynonadecanoyl-CoA + NAD+ => 3-oxononadecanoyl-CoA + H+ + NADH  (mitochondria)
   Genes: HSD17B10 and HADHA and HADH

8. MAR03177, EC 2.3.1.16, 1.1.1.211
   3-oxononadecanoyl-CoA + CoA => acetyl-CoA + heptadecanoyl-CoA  (mitochondria)
   Genes: HADHA and HADHB and ACAA2

9. MAR03178, EC 1.3.8.7, 1.3.8.8, 1.3.8.9, 1.3.99.-
   FAD + heptadecanoyl-CoA => (2E)-heptadecenoyl-CoA + FADH2  (mitochondria)
   Genes: ACADVL or ACADL or ACADM or ACAD9

10. MAR03179, EC 4.2.1.17
   (2E)-heptadecenoyl-CoA + H2O => 3-hydroxyheptadecanoyl-CoA  (mitochondria)
   Genes: HADHA and EHHADH and ECHS1

11. MAR03180, EC 1.1.1.35, 1.1.1.211
   3-hydroxyheptadecanoyl-CoA + NAD+ => 3-oxoheptadecanoyl-CoA + H+ + NADH  (mitochondria)
   Genes: HSD17B10 and HADHA and HADH

12. MAR03181, EC 2.3.1.16, 1.1.1.211
   3-oxoheptadecanoyl-CoA + CoA => acetyl-CoA + pentadecanoyl-CoA  (mitochondria)
   Genes: HADHA and HADHB and ACAA2

13. MAR03182, EC 1.3.8.7, 1.3.8.8, 1.3.8.9, 1.3.99.-
   FAD + pentadecanoyl-CoA => (2E)-pentadecenoyl-CoA + FADH2  (mitochondria)
   Genes: ACADVL or ACADL or ACADM or ACAD9

14. MAR03183, EC 4.2.1.17
   (2E)-pentadecenoyl-CoA + H2O => 3-hydroxypentadecanoyl-CoA  (mitochondria)
   Genes: HADHA and EHHADH and ECHS1

15. MAR03184, EC 1.1.1.35, 1.1.1.211
   3-hydroxypentadecanoyl-CoA + NAD+ => 3-oxopentadecanoyl-CoA + H+ + NADH  (mitochondria)
   Genes: HSD17B10 and HADHA and HADH

16. MAR03185, EC 2.3.1.16, 1.1.1.211
   3-oxopentadecanoyl-CoA + CoA => acetyl-CoA + tridecanoyl-CoA  (mitochondria)
   Genes: HADHA and HADHB and ACAA2

17. MAR03186, EC 1.3.8.7, 1.3.8.8, 1.3.8.9, 1.3.99.-
   FAD + tridecanoyl-CoA => (2E)-tridecenoyl-CoA + FADH2  (mitochondria)
   Genes: ACADVL or ACADL or ACADM or ACAD9

18. MAR03187, EC 4.2.1.17
   (2E)-tridecenoyl-CoA + H2O => 3-hydroxytridecanoyl-CoA  (mitochondria)
   Genes: HADHA and EHHADH and ECHS1

19. MAR03188, EC 1.1.1.35, 1.1.1.211
   3-hydroxytridecanoyl-CoA + NAD+ => 3-oxotridecanoyl-CoA + H+ + NADH  (mitochondria)
   Genes: HSD17B10 and HADHA and HADH

20. MAR03189, EC 2.3.1.16, 1.1.1.211
   3-oxotridecanoyl-CoA + CoA => acetyl-CoA + undecanoyl-CoA  (mitochondria)
   Genes: HADHA and HADHB and ACAA2

21. MAR03190, EC 1.3.8.7, 1.3.99.-
   FAD + undecanoyl-CoA => (2E)-undecenoyl-CoA + FADH2  (mitochondria)
   Genes: ACADM or ACAD9

22. MAR03191, EC 4.2.1.17
   (2E)-undecenoyl-CoA + H2O => 3-hydroxyundecanoyl-CoA  (mitochondria)
   Genes: HADHA and EHHADH and ECHS1

23. MAR03192, EC 1.1.1.35, 1.1.1.211
   3-hydroxyundecanoyl-CoA + NAD+ => 3-oxoundecanoyl-CoA + H+ + NADH  (mitochondria)
   Genes: HSD17B10 and HADHA and HADH

24. MAR03193, EC 2.3.1.16, 1.1.1.211
   3-oxoundecanoyl-CoA + CoA => acetyl-CoA + nonanoyl-CoA  (mitochondria)
   Genes: HADHA and HADHB and ACAA2

25. MAR03194, EC 1.3.8.7, 1.3.99.-
   FAD + nonanoyl-CoA => (2E)-nonenoyl-CoA + FADH2  (mitochondria)
   Genes: ACADM or ACAD9

26. MAR03195, EC 4.2.1.17
   (2E)-nonenoyl-CoA + H2O => 3-hydroxynonanoyl-CoA  (mitochondria)
   Genes: HADHA and EHHADH and ECHS1

27. MAR03196, EC 1.1.1.35, 1.1.1.211
   3-hydroxynonanoyl-CoA + NAD+ => 3-oxononanoyl-CoA + H+ + NADH  (mitochondria)
   Genes: HSD17B10 and HADHA and HADH

28. MAR03197, EC 2.3.1.16, 1.1.1.211
   3-oxononanoyl-CoA + CoA => acetyl-CoA + heptanoyl-CoA  (mitochondria)
   Genes: HADHA and HADHB and ACAA2

29. MAR03198, EC 1.3.8.7, 1.3.99.-
   FAD + heptanoyl-CoA => (2E)-heptenoyl-CoA + FADH2  (mitochondria)
   Genes: ACADM or ACAD9

30. MAR03199, EC 4.2.1.17
   (2E)-heptenoyl-CoA + H2O => 3-hydroxyheptanoyl-CoA  (mitochondria)
   Genes: HADHA and EHHADH and ECHS1

31. MAR03200, EC 1.1.1.35, 1.1.1.211
   3-hydroxyheptanoyl-CoA + NAD+ => 3-oxoheptanoyl-CoA + H+ + NADH  (mitochondria)
   Genes: HSD17B10 and HADHA and HADH

32. MAR03201, EC 2.3.1.16, 1.1.1.211
   3-oxoheptanoyl-CoA + CoA => acetyl-CoA + pentanoyl-CoA  (mitochondria)
   Genes: HADHA and HADHB and ACAA2

33. MAR03202, EC 1.3.8.5
   FAD + pentanoyl-CoA => (2E)-pentenoyl-CoA + FADH2  (mitochondria)
   Genes: ACADSB

34. MAR03203, EC 4.2.1.17
   (2E)-pentenoyl-CoA + H2O => 3-hydroxypentanoyl-CoA  (mitochondria)
   Genes: HADHA and EHHADH and ECHS1

35. MAR03204, EC 1.1.1.35, 1.1.1.211
   3-hydroxypentanoyl-CoA + NAD+ => 3-oxopentanoyl-CoA + H+ + NADH  (mitochondria)
   Genes: HSD17B10 and HADHA and HADH

36. MAR03205, EC 2.3.1.16, 1.1.1.211
   3-oxopentanoyl-CoA + CoA => acetyl-CoA + propanoyl-CoA  (mitochondria)
   Genes: HADHA and HADHB and ACAA2

37. MAR03396
   (10Z)-heptadecenoyl-CoA + 7 CoA + 6 FAD + 7 H2O + 7 NAD+ => 7 acetyl-CoA + 6 FADH2 + 7 H+ + 7 NADH + propanoyl-CoA  (mitochondria) Closed in the default model.

38. MAR03397
   9-heptadecenoyl-CoA + 7 CoA + 6 FAD + 7 H2O + 7 NAD+ => 7 acetyl-CoA + 6 FADH2 + 7 H+ + 7 NADH + propanoyl-CoA  (mitochondria) Closed in the default model.

Genes: ACADVL, ACADL, ACADM, ACAD9, HADHA, EHHADH, ECHS1, HSD17B10, HADH, HADHB, ACAA2, ACADSB

Subsystem: Beta oxidation of odd-chain fatty acids (mitochondrial)